Mycolic acid biosynthesis - Flavobacterium psychrophilum 950106-1/1
KEGG pathway fpq00074
Organism: Flavobacterium psychrophilum 950106-1/1 (Prokaryotes > Bacteria > Bacteroidota > Flavobacterium)
The steps and any description are KEGG's general ones. This genome's genes are matched to them by orthology.
Class: Metabolism > Lipid metabolism

[Reactions]
* Malonyl-CoA + Acyl-carrier protein => Malonyl-[acyl-carrier protein]. Malonyl-CoA + Acyl-carrier protein <=> CoA + Malonyl-[acyl-carrier protein] (R01626, EC 2.3.1.39). Catalysed by [acyl-carrier-protein] S-malonyltransferase: IB65_01915.

[Other genes on the map]
* IB65_00895: acyl carrier protein [K02078]
* IB65_11440: acyl carrier protein [K02078]
* IB65_11520: acyl carrier protein [K02078]
* IB65_00185: fatty acid desaturase [K03921; EC 1.14.19.2, 1.14.19.11, 1.14.19.26]
* IB65_05390: fatty acid desaturase [K03921; EC 1.14.19.2, 1.14.19.11, 1.14.19.26]
